One subsystem of Path2Models BMID000000141078, a genome-scale metabolic model of Sanguibacter keddieii (strain ATCC 51767 / DSM 10542 / NCFB 3025 / ST-74): 22 reactions and 21 genes.
The model assigns no subsystems; reactions are grouped by the KEGG pathway of their KEGG reaction, so a group may be only a fragment of its pathway. Arrows are two-way because the pipeline did not curate directions.

reaction | equation | compartment | EC | gene rule | PMID
dihydrofolate:NAD+ oxidoreductase | H(+) + NADH(2-) + folate <=> dihydrofolate(2-) + NAD(+) | intracellular | 1.5.1.3 | Sked_23300 | -
5,6,7,8-tetrahydrofolate:NAD+ oxidoreductase | H(+) + NADH(2-) + dihydrofolate(2-) <=> (6S)-5,6,7,8-tetrahydrofolate + NAD(+) | intracellular | 1.5.1.3 | Sked_23300 | -
5,6,7,8-tetrahydrofolate:NAD+ oxidoreductase | 2 H(+) + 2 NADH(2-) + folate <=> (6S)-5,6,7,8-tetrahydrofolate + 2 NAD(+) | intracellular | 1.5.1.3 | Sked_23300 | -
5,6,7,8-tetrahydrofolate:NADP+ oxidoreductase | H(+) + dihydrofolate(2-) + NADPH <=> NADP(+) + (6S)-5,6,7,8-tetrahydrofolate | intracellular | 1.5.1.3 | Sked_23300 or MetaCyc_GHD3_94_MONOMER or MetaCyc_GHD3_1444_MONOMER or MetaCyc_GHD3_1455_MONOMER or MetaCyc_GHD3_2107_MONOMER or MetaCyc_GHD3_2326_MONOMER or MetaCyc_GHD3_2558_MONOMER or MetaCyc_GHD3_2799_MONOMER | -
dihydrofolate:NADP+ oxidoreductase | H(+) + NADPH + folate <=> dihydrofolate(2-) + NADP(+) | intracellular | 1.5.1.3 | Sked_23300 | -
7,8-dihydropteroate:L-glutamate ligase (ADP-forming) | H(+) + dihydrofolate(2-) + ADP + phosphate <=> ATP + L-glutamate + 7,8-dihydropteroate | intracellular | 6.3.2.12, 6.3.2.17 | Sked_23910 or MetaCyc_GHD3_2387_MONOMER | -
2-amino-4-hydroxy-6-hydroxymethyl-7,8-dihydropteridine-diphosphate:4-aminobenzoate 2-amino-4-hydroxydihydropteridine-6-methenyltransferase | 2-Amino-4-hydroxy-6-hydroxymethyl-7,8-dihydropteridine diphosphate + 4-aminobenzoate <=> diphosphate(3-) + 7,8-dihydropteroate | intracellular | 2.5.1.15 | Sked_25940 or Sked_32070 or MetaCyc_GHD3_2589_MONOMER or MetaCyc_GHD3_3201_MONOMER | -
2-amino-4-hydroxy-6-hydroxymethyl-7,8-dihydropteridine:4-aminobenzoate 2-amino-4-hydroxydihydropteridine-6-methenyltransferase | H2O + 7,8-dihydropteroate <=> 4-aminobenzoate + 2-amino-6-(hydroxymethyl)-7,8-dihydropteridin-4-ol | intracellular | 2.5.1.15 | Sked_25940 or Sked_32070 | -
ATP:2-amino-4-hydroxy-6-hydroxymethyl-7,8-dihydropteridine 6'-pyrophosphotransferase | H(+) + 2-Amino-4-hydroxy-6-hydroxymethyl-7,8-dihydropteridine diphosphate + AMP <=> ATP + 2-amino-6-(hydroxymethyl)-7,8-dihydropteridin-4-ol | intracellular | 2.7.6.3 | MetaCyc_GHD3_3200_MONOMER | -
2-amino-4-hydroxy-6-(D-erythro-1,2,3-trihydroxypropyl)-7,8-dihydropteridine glycolaldehyde-lyase | 7,8-dihydroneopterin <=> glycolaldehyde + 2-amino-6-(hydroxymethyl)-7,8-dihydropteridin-4-ol | intracellular | 4.1.2.25 | MetaCyc_GHD3_3200_MONOMER | -
4-amino-4-deoxychorismate pyruvate-lyase | H(+) + pyruvate + 4-aminobenzoate <=> 4-amino-4-deoxychorismate(1-) | intracellular | 4.1.3.38 | MetaCyc_GHD3_1677_MONOMER | -
chorismate:L-glutamine aminotransferase | chorismate(2-) + L-glutamine zwitterion <=> 4-amino-4-deoxychorismate(1-) + L-glutamate | intracellular | 2.6.1.85 | Sked_00170 or Sked_16790 or MetaCyc_GHD3_1676_MONOMER | -
Tetrahydrofolyl-[Glu](n):L-glutamate gamma-ligase (ADP-forming) | Tetrahydrofolyl-[Glu](n) + ATP + L-glutamate <=> Tetrahydrofolyl-[Glu](n) + ADP + phosphate | intracellular | 6.3.2.17 | Sked_23910 | -
Tetrahydrofolate:L-glutamate gamma-ligase (ADP-forming) | ATP + (6S)-5,6,7,8-tetrahydrofolate + L-glutamate <=> a tetrahydrofolate-glutamate + ADP + phosphate | intracellular | 6.3.2.17 | Sked_23910 | -
R04638 | H2O + 7,8-dihydroneopterin 3'-triphosphate(4-) <=> H(+) + diphosphate(3-) + 7,8-dihydroneopterin 3'-phosphate(2-) | intracellular | 3.6.1.-, 3.6.1.n4 | - | -
R04621 | phosphate + 7,8-dihydroneopterin <=> 7,8-dihydroneopterin 3'-phosphate(2-) + H2O | intracellular | 3.6.1.- | - | -
5,6,7,8-tetrahydrofolate:NADP+ oxidoreductase | 2 H(+) + 2 NADPH + folate <=> 2 NADP(+) + (6S)-5,6,7,8-tetrahydrofolate | intracellular | 1.5.1.3 | Sked_23300 | -
2-Amino-4-hydroxy-6-(erythro-1,2,3-trihydroxypropyl) dihydropteridine triphosphate hydrolase | H(+) + H2O + 7,8-dihydroneopterin 3'-triphosphate(4-) <=> 2,5-Diamino-6-(5'-triphosphoryl-3',4'-trihydroxy-2'-oxopentyl)- amino-4-oxopyrimidine | intracellular | 3.5.4.16 | Sked_32080 | -
2,5-Diaminopyrimidine nucleoside triphosphate mutase | H(+) + triaminopyrimidine triphosphate <=> 2,5-Diamino-6-(5'-triphosphoryl-3',4'-trihydroxy-2'-oxopentyl)- amino-4-oxopyrimidine | intracellular | 3.5.4.16 | Sked_32080 | -
GTP 8,9-hydrolase | H(+) + H2O + GTP <=> Formamidopyrimidine nucleoside triphosphate | intracellular | 3.5.4.16 | Sked_32080 | -
formamidopyrimidine nucleoside triphosphate amidohydrolase | H2O + Formamidopyrimidine nucleoside triphosphate <=> 2 H(+) + formate + triaminopyrimidine triphosphate | intracellular | 3.5.4.16 | Sked_32080 | -
2-Amino-4-hydroxy-6-(erythro-1,2,3-trihydroxypropyl) dihydropteridine triphosphate phosphohydrolase (alkaline optimum) | 3 H2O + 7,8-dihydroneopterin 3'-triphosphate(4-) <=> 2 H(+) + 3 phosphate + 7,8-dihydroneopterin | intracellular | 3.1.3.1 | Sked_03560 | -

Genes: Sked_23300, MetaCyc_GHD3_94_MONOMER, MetaCyc_GHD3_1444_MONOMER, MetaCyc_GHD3_1455_MONOMER, MetaCyc_GHD3_2107_MONOMER, MetaCyc_GHD3_2326_MONOMER, MetaCyc_GHD3_2558_MONOMER, MetaCyc_GHD3_2799_MONOMER, Sked_00170, Sked_16790, MetaCyc_GHD3_1676_MONOMER, Sked_23910, MetaCyc_GHD3_2387_MONOMER, Sked_25940, Sked_32070, MetaCyc_GHD3_2589_MONOMER, MetaCyc_GHD3_3201_MONOMER, Sked_32080, Sked_03560, MetaCyc_GHD3_3200_MONOMER, MetaCyc_GHD3_1677_MONOMER

Subsystem: Folate biosynthesis